Cardiolipin Biosynthesis CL(12:0/18:0/i-18:0/i-22:0) (SMP0265585)

Organism: Mus musculus
Category: Metabolite Pathway / Metabolic

Summary:
Cardiolipin (CL) is an important component of the inner mitochondrial membrane where it constitutes about 20% of the total lipid composition. It is essential for the optimal function of numerous enzymes that are involved in mitochondrial energy metabolism (Wikipedia). Cardiolipin biosynthesis occurs mainly in the mitochondria, but there also exists an alternative synthesis route for CDP-diacylglycerol that takes place in the endoplasmic reticulum. This second route may supplement this pathway. All membrane-localized enzymes are coloured dark green in the image. First, dihydroxyacetone phosphate (or glycerone phosphate) from glycolysis is used by the cytosolic enzyme glycerol-3-phosphate dehydrogenase [NAD(+)] to synthesize sn-glycerol 3-phosphate. Second, the mitochondrial outer membrane enzyme glycerol-3-phosphate acyltransferase esterifies an acyl-group to the sn-1 position of sn-glycerol 3-phosphate to form 1-acyl-sn-glycerol 3-phosphate (lysophosphatidic acid or LPA). Third, the enzyme 1-acyl-sn-glycerol-3-phosphate acyltransferase converts LPA into phosphatidic acid (PA or 1,2-diacyl-sn-glycerol 3-phosphate) by esterifying an acyl-group to the sn-2 position of the glycerol backbone. PA is then transferred to the inner mitochondrial membrane to continue cardiolipin synthesis. Fourth, magnesium-dependent phosphatidate cytidylyltransferase catalyzes the conversion of PA into CDP-diacylglycerol. Fifth, CDP-diacylglycerol--glycerol-3-phosphate 3-phosphatidyltransferase synthesizes phosphatidylglycerophosphate (PGP). Sixth, phosphatidylglycerophosphatase and protein-tyrosine phosphatase dephosphorylates PGP to form phosphatidylglycerol (PG). Last, cardiolipin synthase catalyzes the synthesis of cardiolipin by transferring a phosphatidyl group from a second CDP-diacylglycerol to PG. It requires a divalent metal cation cofactor.

References:
PMID 3027100, PMID 3755721, PMID 3015943, PMID 1721057, PMID 16682971, PMID 16141072